pyruvate fermentation to (S)-acetoin in an organism or community that the file does not name
Subsystem of miBC2022_Anaerotardibacter_muris_CLA_AA_M13-draft (thh32/MiMiC2), a genome-scale metabolic model of an organism or community that the file does not name. It holds 7 reactions and 1 gene.

reaction | equation | compartment | EC | gene rule | PMID
rxn00003_c0: pyruvate:pyruvate acetaldehydetransferase (decarboxylating) | 2 Pyruvate + H+ → CO2 + ALCTT | cytosol | 2.2.1.6, 4.1.3.18 | NODE_3_length_236490_cov_50.923722_39160_40842 | -
rxn02185_c0: 2-Acetolactate pyruvate-lyase (carboxylating) | ALCTT + TPP ⇌ Pyruvate + 2-Hydroxyethyl-ThPP | cytosol | 2.2.1.6, 4.1.3.18 | NODE_3_length_236490_cov_50.923722_39160_40842 | -
rxn00011_c0: pyruvate:thiamin diphosphate acetaldehydetransferase (decarboxylating) | Pyruvate + H+ + TPP → CO2 + 2-Hydroxyethyl-ThPP | cytosol | 2.2.1.6, 4.1.3.18 | NODE_3_length_236490_cov_50.923722_39160_40842 | -
rxn03194_c0: (S)-2-Aceto-2-hydroxybutanoate pyruvate-lyase (carboxylating) | 2-Hydroxyethyl-ThPP + 2-Oxobutyrate ⇌ TPP + 2-Aceto-2-hydroxybutanoate | cytosol | 2.2.1.6, 4.1.3.18 | NODE_3_length_236490_cov_50.923722_39160_40842 | -
rxn15491_c0: (S)-2-Acetolactate pyruvate-lyase (carboxylating) | TPP + (2S)-2-hydroxy-2-methyl-3-oxobutanoate ⇌ Pyruvate + 2-Hydroxyethyl-ThPP | cytosol | 2.2.1.6, 4.1.3.18 | NODE_3_length_236490_cov_50.923722_39160_40842 | -
rxn08043_c0: pyruvate:2-oxobutanoate acetaldehydetransferase (decarboxylating) | Pyruvate + H+ + 2-Oxobutyrate → CO2 + 2-Aceto-2-hydroxybutanoate | cytosol | 2.2.1.6, 4.1.3.18 | NODE_3_length_236490_cov_50.923722_39160_40842 | -
rxn15021_c0: pyruvate:pyruvate acetaldehydetransferase (decarboxylating) | 2 Pyruvate + H+ → CO2 + (2S)-2-hydroxy-2-methyl-3-oxobutanoate | cytosol | 2.2.1.6, 4.1.3.18 | NODE_3_length_236490_cov_50.923722_39160_40842 | -